One subsystem of SRR9220478.asm1 (Gibbons-Lab/2021_microbiome_course_data), a genome-scale metabolic model of an organism or community that the file does not name: 5 reactions and 3 genes.
The model file names no subsystems; reactions are grouped by the subsystem or pathway that their identifiers have in BiGG, VMH, KEGG or MetaCyc, so a group may be only a fragment of its pathway.

1. Fatty acid  CoA ligase  hexadecanoate, EC 6.2.1.3
   ATP + CoA + Hexadecanoate (n-C16:0) -> AMP + Palmitoyl-CoA (n-C16:0CoA) + Diphosphate  (cytosol)
   Genes: k141_46_10 or k141_46_9 or k141_48_9

2. Fatty acid  CoA ligase  hexadecenoate
   ATP + CoA + Hexadecenoate (n-C16:1) -> AMP + Hexadecenoyl-CoA (n-C16:1CoA) + Diphosphate  (cytosol)
   Genes: k141_46_10 or k141_46_9 or k141_48_9

3. Fatty acid  CoA ligase  octadecanoate, EC 6.2.1.3
   ATP + CoA + Octadecanoate (n-C18:0) -> AMP + Diphosphate + Stearoyl-CoA (n-C18:0CoA)  (cytosol)
   Genes: k141_46_10

4. Fatty acid  CoA ligase  octadecenoate
   ATP + CoA + Octadecenoate (n-C18:1) -> AMP + Octadecenoyl-CoA (n-C18:1CoA) + Diphosphate  (cytosol)
   Genes: k141_46_10 or k141_46_9 or k141_48_9

5. Fatty-acid--CoA ligase (octanoate), EC 6.2.1.3
   ATP + CoA + Octanoate (n-C8:0) -> AMP + Octanoyl-CoA (n-C8:0CoA) + Diphosphate  (cytosol)

Genes: k141_46_10, k141_46_9, k141_48_9

Subsystem: Fatty acid activation